acIB-AMD-7 (joshamilton/Hamilton_acI_2017): Pyrimidine metabolism
Organism: an organism or community that the file does not name
17 reactions and 24 genes.
The model file names no subsystems; reactions are grouped by the subsystem or pathway that their identifiers have in BiGG, VMH, KEGG or MetaCyc, so a group may be only a fragment of its pathway.

1. Carbamoyl-phosphate:L-aspartate carbamoyltransferase, EC 2.1.3.2
   L-Aspartate + Carbamoylphosphate → N-Carbamoyl-L-aspartate  (cytosol)
   Genes: acIB-AMD-7_CDS_1030 or acIB-AMD-7_CDS_1369 or acIB-AMD-7_CDS_1905

2. (S)-Dihydroorotate amidohydrolase, EC 3.5.2.3
   S-Dihydroorotate ⇌ N-Carbamoyl-L-aspartate  (cytosol)
   Genes: acIB-AMD-7_CDS_1031 or acIB-AMD-7_CDS_1370

3. ATP:thymidine 5'-phosphotransferase, EC 2.7.1.21
   Thymidine ⇌ dTMP  (cytosol)
   Genes: acIB-AMD-7_CDS_1062

4. Cytidine aminohydrolase, EC 3.5.4.5
   Cytidine → Uridine  (cytosol)
   Genes: acIB-AMD-7_CDS_1286 or acIB-AMD-7_CDS_1486

5. Uridine:orthophosphate ribosyltransferase, EC 2.4.2.2, 2.4.2.3
   Uridine ⇌ Uracil + Ribose 1-phosphate  (cytosol)
   Genes: acIB-AMD-7_CDS_1293 or acIB-AMD-7_CDS_1294

6. UMP:pyrophosphate phosphoribosyltransferase, EC 2.4.2.9
   Uracil + PRPP → UMP  (cytosol)
   Genes: (acIB-AMD-7_CDS_1904 or acIB-AMD-7_CDS_1058 or acIB-AMD-7_CDS_1368 or acIB-AMD-7_CDS_1029) and (acIB-AMD-7_CDS_1904 or acIB-AMD-7_CDS_1368 or acIB-AMD-7_CDS_1029)

7. Uracil hydro-lyase (adding D-ribose 5-phosphate), EC 3.2.-.-, 4.2.1.70
   Uracil + ribose-5-phosphate → Pseudouridine 5'-phosphate  (cytosol)
   Genes: unknown genes and acIB-AMD-7_CDS_1310 and unknown gene and acIB-AMD-7_CDS_1948

8. deoxyuridine:orthophosphate 2-deoxy-D-ribosyltransferase, EC 2.4.2.1, 2.4.2.23, 2.4.2.3
   Deoxyuridine ⇌ Uracil + deoxyribose-1-phosphate  (cytosol)
   Genes: acIB-AMD-7_CDS_1630

9. Thymidine:orthophosphate deoxyribosyltransferase, EC 2.4.2.2, 2.4.2.4
   Thymidine ⇌ Thymine + deoxyribose-1-phosphate  (cytosol)
   Genes: acIB-AMD-7_CDS_1487

10. UTP:ammonia ligase(ADP-forming), EC 6.3.4.2
   UTP ⇌ CTP  (cytosol)
   Genes: acIB-AMD-7_CDS_1954

11. (S)-Dihydroorotate:oxygen oxidoreductase, EC 1.3.3.1, 1.3.98.1
   S-Dihydroorotate → Orotate  (cytosol)
   Genes: acIB-AMD-7_CDS_1373 and acIB-AMD-7_CDS_1374

12. Orotidine-5'-phosphate:pyrophosphate phosphoribosyltransferase, EC 2.4.2.10
   PRPP + Orotate → Orotidylic acid  (cytosol)
   Genes: acIB-AMD-7_CDS_1581

13. Orotidine-5'-phosphate carboxy-lyase, EC 4.1.1.23
   Orotidylic acid → UMP  (cytosol)
   Genes: acIB-AMD-7_CDS_1375

14. Deoxycytidine aminohydrolase, EC 3.5.4.14, 3.5.4.5
   Deoxycytidine → Deoxyuridine  (cytosol)
   Genes: acIB-AMD-7_CDS_1286 or acIB-AMD-7_CDS_1486

15. ATP:deoxyuridine 5'-phosphotransferase, EC 2.7.1.21
   Deoxyuridine ⇌ dUMP  (cytosol)
   Genes: acIB-AMD-7_CDS_1062

16. TRDR, EC 1.6.4.5, 1.8.1.9
   trdox ⇌ trdrd  (cytosol)
   Genes: acIB-AMD-7_CDS_1716

17. UTP:ammonia ligase(ADP-forming), EC 6.3.4.2
   UTP → CTP  (cytosol)
   Genes: acIB-AMD-7_CDS_1954

Genes: acIB-AMD-7_CDS_1030, acIB-AMD-7_CDS_1369, acIB-AMD-7_CDS_1905, acIB-AMD-7_CDS_1062, acIB-AMD-7_CDS_1375, acIB-AMD-7_CDS_1286, acIB-AMD-7_CDS_1486, acIB-AMD-7_CDS_1954, acIB-AMD-7_CDS_1904, acIB-AMD-7_CDS_1058, acIB-AMD-7_CDS_1368, acIB-AMD-7_CDS_1029, acIB-AMD-7_CDS_1310, acIB-AMD-7_CDS_1948, acIB-AMD-7_CDS_1373, acIB-AMD-7_CDS_1374, acIB-AMD-7_CDS_1031, acIB-AMD-7_CDS_1370, acIB-AMD-7_CDS_1487, acIB-AMD-7_CDS_1293, acIB-AMD-7_CDS_1294, acIB-AMD-7_CDS_1716, acIB-AMD-7_CDS_1581, acIB-AMD-7_CDS_1630